One subsystem of Path2Models BMID000000141932, a genome-scale metabolic model of Rhizobium fredii (strain HH103): 26 reactions and 18 genes.
The model assigns no subsystems; reactions are grouped by the KEGG pathway of their KEGG reaction, so a group may be only a fragment of its pathway. Arrows are two-way because the pipeline did not curate directions.

- alpha-D-glucose 6-phosphate(2-) <-> alpha-D-glucose 1-phosphate(2-) in the intracellular. alpha-D-Glucose 1-phosphate 1,6-phosphomutase (EC 5.4.2.10, 5.4.2.2, 5.4.2.5, 5.4.2.6, 5.4.2.8), encoded by SFHH103_02905 or SFHH103_05652.
- H(+) + diphosphate(3-) + UDP-D-glucose(2-) <-> H(+) + UTP (3-) + alpha-D-glucose 1-phosphate(2-) in the intracellular. UTP:alpha-D-glucose-1-phosphate uridylyltransferase (EC 2.7.7.9), encoded by SFHH103_02875 or SFHH103_05373.
- 2 H(+) + D-tagatose 1,6-bisphosphate + UDP <-> UTP (3-) + D-tagatofuranose 6-phosphate(2-) in the intracellular. UTP:D-Tagatose 6-phosphate 1-phosphotransferase (EC 2.7.1.11), encoded by SFHH103_04631.
- H(+) + D-tagatose 1,6-bisphosphate + ADP <-> ATP + D-tagatofuranose 6-phosphate(2-) in the intracellular. ATP:D-tagatose-6-phosphate 1-phosphotransferase (EC 2.7.1.11, 2.7.1.144, 2.7.1.145, 2.7.1.56), encoded by SFHH103_04631.
- 2 H(+) + D-tagatose 1,6-bisphosphate + CDP <-> CTP(3-) + D-tagatofuranose 6-phosphate(2-) in the intracellular. CTP:D-Tagatose 6-phosphate 1-phosphotransferase (EC 2.7.1.11), encoded by SFHH103_04631.
- 2 H(+) + D-tagatose 1,6-bisphosphate + IDP <-> ITP(3-) + D-tagatofuranose 6-phosphate(2-) in the intracellular. ITP:D-Tagatose 6-phosphate 1-phosphotransferase (EC 2.7.1.11), encoded by SFHH103_04631.
- H(+) + alpha-D-glucose 6-phosphate(2-) + ADP <-> ATP + alpha-D-glucose in the intracellular. ATP:alpha-D-glucose 6-phosphotransferase (EC 2.7.1.1, 2.7.1.2), encoded by SFHH103_03658.
- H2O + lactose <-> D-galactopyranose + alpha-D-glucose in the intracellular. Lactose galactohydrolase (EC 3.2.1.108, 3.2.1.23), encoded by SFHH103_06498.
- H2O + alpha-D-glucose 6-phosphate(2-) <-> phosphate + alpha-D-glucose in the intracellular. alpha-D-Glucose 6-phosphate phosphohydrolase (EC 3.1.3.9), encoded by SFHH103_03658.
- raffinose + D-galactopyranose <-> stachyose + H2O in the intracellular. R03634 (EC 3.2.1.22), encoded by SFHH103_06487 or SFHH103_06492.
- stachyose + H2O <-> beta-D-fructofuranose + manninotriose in the intracellular. Stachyose fructohydrolase (EC 3.2.1.26), encoded by SFHH103_06031.
- melibiose + D-galactopyranose <-> manninotriose + H2O in the intracellular. R05549 (EC 3.2.1.22), encoded by SFHH103_06487 or SFHH103_06492.
- sucrose + H2O <-> beta-D-fructofuranose + D-glucopyranose in the intracellular. sucrose glucohydrolase (EC 3.2.1.10, 3.2.1.20, 3.2.1.26, 3.2.1.48), encoded by SFHH103_00355 or SFHH103_02242.
- H2O + raffinose <-> melibiose + beta-D-fructofuranose in the intracellular. Raffinose fructohydrolase (EC 3.2.1.26), encoded by SFHH103_06031.
- melibiose + H2O <-> D-glucopyranose + D-galactopyranose in the intracellular. melibiose galactohydrolase (EC 3.2.1.20, 3.2.1.22), encoded by SFHH103_06487 or SFHH103_06492.
- H2O + raffinose <-> sucrose + D-galactopyranose in the intracellular. Raffinose galactohydrolase (EC 3.2.1.22), encoded by SFHH103_06487 or SFHH103_06492.
- H2O + 3-beta-D-galactosyl-sn-glycerol <-> alditol + D-galactopyranose in the intracellular. Galactosylglycerol galactohydrolase (EC 3.2.1.22), encoded by SFHH103_06487 or SFHH103_06492.
- H2O + Epimelibiose <-> D-mannopyranose + D-galactopyranose in the intracellular. Epimelibiose galactohydrolase (EC 3.2.1.22), encoded by SFHH103_06487 or SFHH103_06492.
- H2O + 1-O-β-D-glucopyranosyl-D-mannitol <-> D-glucitol + D-galactopyranose in the intracellular. Melibiitol galactohydrolase (EC 3.2.1.22), encoded by SFHH103_06487 or SFHH103_06492.
- H2O + alpha-D-galactosyl-(1->3)-1D-myo-inositol <-> myo-inositol + D-galactopyranose in the intracellular. 3-O-alpha-D-Galactosyl-1D-myo-inositol galactohydrolase (EC 3.2.1.22), encoded by SFHH103_06487 or SFHH103_06492.
- H(+) + NADH(2-) + D-galactono-1,4-lactone <-> NAD(+) + D-galactopyranose in the intracellular. D-Galactose:NAD+ 1-oxidoreductase (EC 1.1.1.48), encoded by SFHH103_00835.
- H(+) + D-galactono-1,4-lactone + NADPH <-> NADP(+) + D-galactopyranose in the intracellular. D-Galactose:NADP+ 1-oxidoreductase (EC 1.1.1.120, 1.1.1.48), encoded by SFHH103_00835.
- H2O + galactan <-> galactan + D-galactopyranose in the intracellular. Galactan galactohydrolase (EC 3.2.1.23), encoded by SFHH103_06498.
- pyruvate + D-glyceraldehyde 3-phosphate <-> 6-phosphonato-2-dehydro-3-deoxy-D-galactate(3-) in the intracellular. 2-dehydro-3-deoxy-D-galactonate-6-phosphate D-glyceraldehyde-3-phosphate-lyase (pyruvate-forming) (EC 4.1.2.21), encoded by SFHH103_00502.
- H(+) + ADP + 6-phosphonato-2-dehydro-3-deoxy-D-galactate(3-) <-> 2-dehydro-3-deoxy-D-galactonate + ATP in the intracellular. ATP:2-dehydro-3-deoxy-galactonokinase (EC 2.7.1.58), encoded by SFHH103_00503.
- UDP-D-glucose(2-) <-> UDP-alpha-D-galactose in the intracellular. UDP-glucose 4-epimerase (EC 5.1.3.2), encoded by SFHH103_00209 or SFHH103_05389 or SFHH103_05430.

Subsystem: Galactose metabolism